Organism: Haemophilus influenzae PittEE
Category: Metabolite Pathway / Metabolic
Propagated by homology from SMP0000993

Description:
The pathway starts with a 3-phosphoglyceric acid interacting with an NAD driven D-3-phosphoglycerate dehydrogenase / α-ketoglutarate reductase resulting in an NADH, a hydrogen ion and a phosphohydroxypyruvic acid. This compound then interacts with an L-glutamic acid through a 3-phosphoserine aminotransferase / phosphohydroxythreonine aminotransferase resulting in a oxoglutaric acid and a DL-D-phosphoserine. The latter compound then interacts with a water molecule through a phosphoserine phosphatase resulting in a phosphate and an L-serine. The L-serine interacts with an acetyl-coa through a serine acetyltransferase resulting in a release of a Coenzyme A and a O-Acetylserine. The O-acetylserine then interacts with a hydrogen sulfide through a O-acetylserine sulfhydrylase A resulting in an acetic acid, a hydrogen ion and an L-cysteine

Pathway: Secondary Metabolites: Cysteine Biosynthesis from Serine (SMP0453399)